One subsystem of 16bestgem Thalassiosira pseudonana, a genome-scale metabolic model of Thalassiosira pseudonana: 4 reactions and 44 genes.

- a ubiquinol [cytosol] + 2 an oxidized c-type cytochrome [extracellular] -> 2 H+ [extracellular] + a ubiquinone [cytosol] + 2 a reduced c-type cytochrome [extracellular]. ubiquinol cytochrome c reductase, encoded by (THAPSDRAFT_32914) or (THAPSDRAFT_261904) or (THAPSDRAFT_264051) or (THAPSDRAFT_bd466) or (THAPSDRAFT_bd466 and THAPSDRAFT_bd467) or (THAPSDRAFT_23111) or (THAPSDRAFT_260816) or (THAPSDRAFT_264322) or (THAPSDRAFT_42867).
- 8 H+ [cytosol] + dioxygen [cytosol] + 4 a reduced c-type cytochrome [extracellular] -> 4 H+ [extracellular] + 2 H2O [cytosol] + 4 an oxidized c-type cytochrome [extracellular]. CYTOCHROME-C-OXIDASE-RXN, encoded by (THAPSDRAFT_11756) or (THAPSDRAFT_31113) or (THAPSDRAFT_35982) or (THAPSDRAFT_23960).
- a ubiquinone [cytosol] + 5 H+ [cytosol] + NADH [cytosol] <-> 4 H+ [extracellular] + NAD+ [cytosol] + a ubiquinol [cytosol]. nadh-ubiquinone oxidoreductase, encoded by (THAPSDRAFT_38261) or (THAPSDRAFT_1833) or (THAPSDRAFT_21599) or (THAPS_6704) or (THAPSDRAFT_31932) or (THAPSDRAFT_23249) or (THAPSDRAFT_8838) or (THAPSDRAFT_24132) or (THAPSDRAFT_6361 and THAPSDRAFT_38312) or (THAPSDRAFT_38602) or (THAPSDRAFT_687) or (THAPS_35642) or (THAPSDRAFT_34357) or (THAPSDRAFT_34739) or (THAPSDRAFT_24653) or (THAPSDRAFT_2454) or (THAPSDRAFT_25692) or (THAPSDRAFT_29850) or (THAPSDRAFT_735) or (THAPSDRAFT_26002) or (THAPSDRAFT_21673) or (THAPSDRAFT_36673) or (THAPSDRAFT_36673 and THAPSDRAFT_38312 and THAPSDRAFT_6361 and THAPSDRAFT_687) or (THAPSDRAFT_33574) or (THAPSDRAFT_264347) or (THAPSDRAFT_264905).
- a ubiquinone + succinate -> a ubiquinol + fumarate in the cytosol. succinate dehydrogenase flavoprotein subunit, encoded by (THAPSDRAFT_9849) or (THAPSDRAFT_32945) or (THAPSDRAFT_42475) or (THAPSDRAFT_270145) or (THAPSDRAFT_269017).

Subsystem: aerobic respiration I (cytochrome c)